Starch and sucrose metabolism in Shigella flexneri CCH060
Subsystem of AGORA2 Shigella flexneri CCH060, a genome-scale metabolic model of Shigella flexneri CCH060, version 2.01. It holds 14 reactions and 9 genes.

reaction | equation | compartment | EC | gene rule | PMID
AMALT1: Amylomaltase (maltotriose) | Maltose + maltotriose => D-glucose + Maltotetraose | cytosol | 2.4.1.25 | BE85_RS01835 | -
AMALT2: Amylomaltase (maltotetraose) | Maltose + Maltotetraose => D-glucose + maltopentaose | cytosol | 2.4.1.25 | BE85_RS01835 | -
AMALT3: Amylomaltase (maltopentaose) | Maltose + maltopentaose => D-glucose + Maltohexaose | cytosol | 2.4.1.25 | BE85_RS01835 | -
AMALT4: Amylomaltase (maltohexaose) | Maltose + Maltohexaose => D-glucose + maltoheptaose | cytosol | 2.4.1.25 | BE85_RS01835 | -
MLTP3: Maltodextrin phosphorylase (maltoheptaose) | maltoheptaose + hydrogenphosphate <=> D-Glucose 1-phosphate + Maltohexaose | cytosol | 2.4.1.1 | BE85_RS01840 | -
MLTP1: Maltodextrin phosphorylase (maltopentaose) | maltopentaose + hydrogenphosphate <=> D-Glucose 1-phosphate + Maltotetraose | cytosol | 2.4.1.1 | BE85_RS01840 | -
MLTP2: Maltodextrin phosphorylase (maltohexaose) | Maltohexaose + hydrogenphosphate <=> D-Glucose 1-phosphate + maltopentaose | cytosol | 2.4.1.1 | BE85_RS01840 | -
BGLAr: 1,4-beta-D-Glucan glucohydrolase, reversible | cellobiose + Water <=> 2 beta D-glucose | cytosol | 3.2.1.21 | BE85_RS11290 | -
GLCS1: glycogen synthase (ADPGlc) | ADP alpha-D-glucoside(2-) => ADP + Glycogen + proton | cytosol | 2.4.1.21 | BE85_RS01915 | -
GLCP: glycogen phosphorylase | Glycogen + hydrogenphosphate => D-Glucose 1-phosphate | cytosol | - | BE85_RS01840 or BE85_RS01910 | -
MALTATr: maltose O-acetyltransferase | Acetyl-CoA + Maltose <=> Acetyl-maltose + Coenzyme A | cytosol | 2.3.1.79 | BE85_RS19410 | -
TRE6PH: trehalose-6-phosphate hydrolase | Water + alpha,alpha-Trehalose 6-phosphate => D-Glucose 6-phosphate + D-glucose | cytosol | 3.2.1.93 | BE85_RS01210 | -
TREH: Alpha, Alpha-Trehalase | Water + Trehalose => 2 D-glucose | cytosol | 3.2.1.28 | BE85_RS02330 | -
UDPGP: UDPglucose Pyrophosphohydrolase | Water + UDPglucose => D-Glucose 1-phosphate + 2 proton + UMP | cytosol | 3.6.1.45, 3.6.1.8, 3.6.1.9 | BE85_RS19295 | -